A KEGG organism pathway
Organism: Francisella tularensis subsp. tularensis SCHU S4 NR-28534 (Prokaryotes > Bacteria > other Gammaproteobacteria > Francisella)
Derived from the reference map by orthology, which does not show that the pathway is active here.

[Reaction sequence 1]
Step 1: Acetyl-[acyl-carrier protein] + Malonyl-[acyl-carrier protein] => Acetoacetyl-[acp]. Acetyl-[acyl-carrier protein] + Malonyl-[acyl-carrier protein] <=> Acetoacetyl-[acp] + CO2 + Acyl-carrier protein (R04355, EC 2.3.1.179). Catalysed by 3-oxoacyl-[acyl-carrier-protein] synthase II: fabF (RO31_1610).
Step 2: Acetoacetyl-[acp] <=> (3R)-3-Hydroxybutanoyl-[acyl-carrier protein]. (3R)-3-Hydroxybutanoyl-[acyl-carrier protein] + NADP+ <=> Acetoacetyl-[acp] + NADPH + H+ (R04533, EC 1.1.1.100). Catalysed by 3-oxoacyl-[acyl-carrier protein] reductase: RO31_1102, fabG (RO31_1608).
Step 3: (3R)-3-Hydroxybutanoyl-[acyl-carrier protein] <=> But-2-enoyl-[acyl-carrier protein]. (3R)-3-Hydroxybutanoyl-[acyl-carrier protein] <=> But-2-enoyl-[acyl-carrier protein] + H2O (R04428, EC 4.2.1.59). Catalysed by 3-hydroxyacyl-[acyl-carrier-protein] dehydratase: fabZ (RO31_1845).
Step 4: But-2-enoyl-[acyl-carrier protein] <=> Butyryl-[acp]. Butyryl-[acp] + NAD+ <=> But-2-enoyl-[acyl-carrier protein] + NADH + H+ (R04429, EC 1.3.1.9). Catalysed by enoyl-[acyl-carrier protein] reductase I: RO31_0899. Alternatively: Butyryl-[acp] + NADP+ <=> But-2-enoyl-[acyl-carrier protein] + NADPH + H+ (R04430, EC 1.3.1.10). Catalysed by enoyl-[acyl-carrier protein] reductase I: RO31_0899.
Step 5: Butyryl-[acp] + Malonyl-[acyl-carrier protein] => 3-Oxohexanoyl-[acp]. Butyryl-[acp] + Malonyl-[acyl-carrier protein] <=> 3-Oxohexanoyl-[acp] + CO2 + Acyl-carrier protein (R04952, EC 2.3.1.179). Catalysed by 3-oxoacyl-[acyl-carrier-protein] synthase II: fabF.
Step 6: 3-Oxohexanoyl-[acp] <=> (3R)-3-Hydroxyhexanoyl-[acyl-carrier protein]. (3R)-3-Hydroxyhexanoyl-[acyl-carrier protein] + NADP+ <=> 3-Oxohexanoyl-[acp] + NADPH + H+ (R04953, EC 1.1.1.100). Catalysed by 3-oxoacyl-[acyl-carrier protein] reductase: RO31_1102, fabG.
Step 7: (3R)-3-Hydroxyhexanoyl-[acyl-carrier protein] <=> trans-Hex-2-enoyl-[acp]. (3R)-3-Hydroxyhexanoyl-[acyl-carrier protein] <=> trans-Hex-2-enoyl-[acp] + H2O (R04954, EC 4.2.1.59). Catalysed by 3-hydroxyacyl-[acyl-carrier-protein] dehydratase: fabZ.
Step 8: trans-Hex-2-enoyl-[acp] <=> Hexanoyl-[acp]. Hexanoyl-[acp] + NAD+ <=> trans-Hex-2-enoyl-[acp] + NADH + H+ (R04955, EC 1.3.1.9). Catalysed by enoyl-[acyl-carrier protein] reductase I: RO31_0899. Alternatively: Hexanoyl-[acp] + NADP+ <=> trans-Hex-2-enoyl-[acp] + NADPH + H+ (R04956, EC 1.3.1.10). Catalysed by enoyl-[acyl-carrier protein] reductase I: RO31_0899.
Step 9: Hexanoyl-[acp] + Malonyl-[acyl-carrier protein] => 3-Oxooctanoyl-[acp]. Hexanoyl-[acp] + Malonyl-[acyl-carrier protein] <=> 3-Oxooctanoyl-[acp] + CO2 + Acyl-carrier protein (R04957, EC 2.3.1.179). Catalysed by 3-oxoacyl-[acyl-carrier-protein] synthase II: fabF.
Step 10: 3-Oxooctanoyl-[acp] <=> (3R)-3-Hydroxyoctanoyl-[acyl-carrier protein]. (3R)-3-Hydroxyoctanoyl-[acyl-carrier protein] + NADP+ <=> 3-Oxooctanoyl-[acp] + NADPH + H+ (R04536, EC 1.1.1.100). Catalysed by 3-oxoacyl-[acyl-carrier protein] reductase: RO31_1102, fabG.
Step 11: (3R)-3-Hydroxyoctanoyl-[acyl-carrier protein] <=> trans-Oct-2-enoyl-[acp]. (3R)-3-Hydroxyoctanoyl-[acyl-carrier protein] <=> trans-Oct-2-enoyl-[acp] + H2O (R04537, EC 4.2.1.59). Catalysed by 3-hydroxyacyl-[acyl-carrier-protein] dehydratase: fabZ.
Step 12: trans-Oct-2-enoyl-[acp] <=> Octanoyl-[acp]. Octanoyl-[acp] + NAD+ <=> trans-Oct-2-enoyl-[acp] + NADH + H+ (R04958, EC 1.3.1.9). Catalysed by enoyl-[acyl-carrier protein] reductase I: RO31_0899. Alternatively: Octanoyl-[acp] + NADP+ <=> trans-Oct-2-enoyl-[acp] + NADPH + H+ (R04959, EC 1.3.1.10). Catalysed by enoyl-[acyl-carrier protein] reductase I: RO31_0899.
Step 13: Octanoyl-[acp] + Malonyl-[acyl-carrier protein] => 3-Oxodecanoyl-[acp]. Octanoyl-[acp] + Malonyl-[acyl-carrier protein] <=> 3-Oxodecanoyl-[acp] + CO2 + Acyl-carrier protein (R04960, EC 2.3.1.179). Catalysed by 3-oxoacyl-[acyl-carrier-protein] synthase II: fabF.
Step 14: 3-Oxodecanoyl-[acp] <=> (3R)-3-Hydroxydecanoyl-[acyl-carrier protein]. (3R)-3-Hydroxydecanoyl-[acyl-carrier protein] + NADP+ <=> 3-Oxodecanoyl-[acp] + NADPH (R04534, EC 1.1.1.100). Catalysed by 3-oxoacyl-[acyl-carrier protein] reductase: RO31_1102, fabG.
Step 15: (3R)-3-Hydroxydecanoyl-[acyl-carrier protein] <=> trans-Dec-2-enoyl-[acp]. (3R)-3-Hydroxydecanoyl-[acyl-carrier protein] <=> trans-Dec-2-enoyl-[acp] + H2O (R04535, EC 4.2.1.59). Catalysed by 3-hydroxyacyl-[acyl-carrier-protein] dehydratase: fabZ.
Step 16: trans-Dec-2-enoyl-[acp] <=> Decanoyl-[acp]. Decanoyl-[acp] + NAD+ <=> trans-Dec-2-enoyl-[acp] + NADH + H+ (R04961, EC 1.3.1.9). Catalysed by enoyl-[acyl-carrier protein] reductase I: RO31_0899. Alternatively: Decanoyl-[acp] + NADP+ <=> trans-Dec-2-enoyl-[acp] + NADPH + H+ (R04962, EC 1.3.1.10). Catalysed by enoyl-[acyl-carrier protein] reductase I: RO31_0899.
Step 17: Decanoyl-[acp] + Malonyl-[acyl-carrier protein] => 3-Oxododecanoyl-[acp]. Decanoyl-[acp] + Malonyl-[acyl-carrier protein] <=> 3-Oxododecanoyl-[acp] + CO2 + Acyl-carrier protein (R04963, EC 2.3.1.179). Catalysed by 3-oxoacyl-[acyl-carrier-protein] synthase II: fabF.
Step 18: 3-Oxododecanoyl-[acp] <=> (3R)-3-Hydroxydodecanoyl-[acyl-carrier protein]. (3R)-3-Hydroxydodecanoyl-[acyl-carrier protein] + NADP+ <=> 3-Oxododecanoyl-[acp] + NADPH + H+ (R04964, EC 1.1.1.100). Catalysed by 3-oxoacyl-[acyl-carrier protein] reductase: RO31_1102, fabG.
Step 19: (3R)-3-Hydroxydodecanoyl-[acyl-carrier protein] <=> trans-Dodec-2-enoyl-[acp]. (3R)-3-Hydroxydodecanoyl-[acyl-carrier protein] <=> trans-Dodec-2-enoyl-[acp] + H2O (R04965, EC 4.2.1.59). Catalysed by 3-hydroxyacyl-[acyl-carrier-protein] dehydratase: fabZ.
Step 20: trans-Dodec-2-enoyl-[acp] <=> Dodecanoyl-[acyl-carrier protein]. Dodecanoyl-[acyl-carrier protein] + NAD+ <=> trans-Dodec-2-enoyl-[acp] + NADH + H+ (R04724, EC 1.3.1.9). Catalysed by enoyl-[acyl-carrier protein] reductase I: RO31_0899. Alternatively: Dodecanoyl-[acyl-carrier protein] + NADP+ <=> trans-Dodec-2-enoyl-[acp] + NADPH + H+ (R04725, EC 1.3.1.10). Catalysed by enoyl-[acyl-carrier protein] reductase I: RO31_0899.
Step 21: Dodecanoyl-[acyl-carrier protein] + Malonyl-[acyl-carrier protein] => 3-Oxotetradecanoyl-[acp]. Dodecanoyl-[acyl-carrier protein] + Malonyl-[acyl-carrier protein] <=> 3-Oxotetradecanoyl-[acp] + CO2 + Acyl-carrier protein (R04726, EC 2.3.1.179). Catalysed by 3-oxoacyl-[acyl-carrier-protein] synthase II: fabF.
Step 22: 3-Oxotetradecanoyl-[acp] <=> (3R)-3-Hydroxytetradecanoyl-[acyl-carrier protein]. (3R)-3-Hydroxytetradecanoyl-[acyl-carrier protein] + NADP+ <=> 3-Oxotetradecanoyl-[acp] + NADPH + H+ (R04566, EC 1.1.1.100). Catalysed by 3-oxoacyl-[acyl-carrier protein] reductase: RO31_1102, fabG.
Step 23: (3R)-3-Hydroxytetradecanoyl-[acyl-carrier protein] <=> trans-Tetradec-2-enoyl-[acp]. (3R)-3-Hydroxytetradecanoyl-[acyl-carrier protein] <=> trans-Tetradec-2-enoyl-[acp] + H2O (R04568, EC 4.2.1.59). Catalysed by 3-hydroxyacyl-[acyl-carrier-protein] dehydratase: fabZ.
Step 24: trans-Tetradec-2-enoyl-[acp] <=> Tetradecanoyl-[acp]. Tetradecanoyl-[acp] + NAD+ <=> trans-Tetradec-2-enoyl-[acp] + NADH + H+ (R04966, EC 1.3.1.9). Catalysed by enoyl-[acyl-carrier protein] reductase I: RO31_0899. Alternatively: Tetradecanoyl-[acp] + NADP+ <=> trans-Tetradec-2-enoyl-[acp] + NADPH + H+ (R04967, EC 1.3.1.10). Catalysed by enoyl-[acyl-carrier protein] reductase I: RO31_0899.
Step 25: Tetradecanoyl-[acp] + Malonyl-[acyl-carrier protein] => 3-Oxohexadecanoyl-[acp]. Tetradecanoyl-[acp] + Malonyl-[acyl-carrier protein] <=> 3-Oxohexadecanoyl-[acp] + CO2 + Acyl-carrier protein (R04968, EC 2.3.1.179). Catalysed by 3-oxoacyl-[acyl-carrier-protein] synthase II: fabF.
Step 26: 3-Oxohexadecanoyl-[acp] <=> (3R)-3-Hydroxypalmitoyl-[acyl-carrier protein]. (3R)-3-Hydroxypalmitoyl-[acyl-carrier protein] + NADP+ <=> 3-Oxohexadecanoyl-[acp] + NADPH + H+ (R04543, EC 1.1.1.100). Catalysed by 3-oxoacyl-[acyl-carrier protein] reductase: RO31_1102, fabG.
Step 27: (3R)-3-Hydroxypalmitoyl-[acyl-carrier protein] <=> trans-Hexadec-2-enoyl-[acp]. (3R)-3-Hydroxypalmitoyl-[acyl-carrier protein] <=> trans-Hexadec-2-enoyl-[acp] + H2O (R04544, EC 4.2.1.59). Catalysed by 3-hydroxyacyl-[acyl-carrier-protein] dehydratase: fabZ.
Step 28: trans-Hexadec-2-enoyl-[acp] <=> Hexadecanoyl-[acp]. Hexadecanoyl-[acp] + NAD+ <=> trans-Hexadec-2-enoyl-[acp] + NADH + H+ (R04969, EC 1.3.1.9). Catalysed by enoyl-[acyl-carrier protein] reductase I: RO31_0899. Alternatively: Hexadecanoyl-[acp] + NADP+ <=> trans-Hexadec-2-enoyl-[acp] + NADPH + H+ (R04970, EC 1.3.1.10). Catalysed by enoyl-[acyl-carrier protein] reductase I: RO31_0899.

[Reaction sequence 2 (genes listed for only part of it)]
Step 1: Acetyl-CoA <=> Malonyl-CoA. ATP + Acetyl-CoA + HCO3- <=> ADP + Orthophosphate + Malonyl-CoA (R00742, EC 6.4.1.2). Catalysed by acetyl-CoA carboxylase, biotin carboxylase subunit: accC (RO31_0535); acetyl-CoA carboxylase carboxyl transferase subunit alpha: accA (RO31_1760); acetyl-CoA carboxylase carboxyl transferase subunit beta: accD (RO31_0402); acetyl-CoA carboxylase biotin carboxyl carrier protein: accB (RO31_0534).
Step 2: Malonyl-CoA => Malonyl-[acyl-carrier protein]. Malonyl-CoA + Acyl-carrier protein <=> CoA + Malonyl-[acyl-carrier protein] (R01626, EC 2.3.1.39). Catalysed by [acyl-carrier-protein] S-malonyltransferase: fabD (RO31_1607).
Step 3: From the substrate of step 1: Acetyl-CoA => Acetyl-[acyl-carrier protein]. Reaction R01624. No gene is listed for this step.
Step 4: Acetyl-[acyl-carrier protein] + Malonyl-[acyl-carrier protein] => Acetoacetyl-[acp]. Reaction R04355 (fabF), as in step 1 of reaction sequence 1.
- Alternative to steps 3-4: Acetyl-CoA + Malonyl-[acyl-carrier protein] => Acetoacetyl-[acp]. Acetyl-CoA + Malonyl-[acyl-carrier protein] <=> Acetoacetyl-[acp] + CoA + CO2 (R10707, EC 2.3.1.180). Catalysed by 3-oxoacyl-[acyl-carrier-protein] synthase III: fabH (RO31_1606).

[Further reactions]
- Hexadecanoic acid => Palmitoyl-CoA. ATP + Hexadecanoic acid + CoA <=> AMP + Palmitoyl-CoA + Diphosphate (R01280, EC 6.2.1.3). Catalysed by long-chain-fatty-acid---CoA ligase: RO31_1459, RO31_1792.
- Acyl-[acyl-carrier protein] + Malonyl-[acyl-carrier protein] => 3-Oxoacyl-[acyl-carrier protein]. Acyl-[acyl-carrier protein] + Malonyl-[acyl-carrier protein] <=> 3-Oxoacyl-[acyl-carrier protein] + CO2 + Acyl-carrier protein (R02768, EC 2.3.1.179). Catalysed by 3-oxoacyl-[acyl-carrier-protein] synthase II: fabF.
- 3-Oxoacyl-[acyl-carrier protein] <=> (3R)-3-Hydroxyacyl-[acyl-carrier protein]. (3R)-3-Hydroxyacyl-[acyl-carrier protein] + NADP+ <=> 3-Oxoacyl-[acyl-carrier protein] + NADPH + H+ (R02767, EC 1.1.1.100). Catalysed by 3-oxoacyl-[acyl-carrier protein] reductase: RO31_1102, fabG.
- (3R)-3-Hydroxyacyl-[acyl-carrier protein] <=> trans-2,3-Dehydroacyl-[acyl-carrier protein]. (3R)-3-Hydroxyacyl-[acyl-carrier protein] <=> trans-2,3-Dehydroacyl-[acyl-carrier protein] + H2O (R10208, EC 4.2.1.59). Catalysed by 3-hydroxyacyl-[acyl-carrier-protein] dehydratase: fabZ.
- trans-2,3-Dehydroacyl-[acyl-carrier protein] <=> Acyl-[acyl-carrier protein]. Acyl-[acyl-carrier protein] + NAD+ <=> trans-2,3-Dehydroacyl-[acyl-carrier protein] + NADH + H+ (R01403, EC 1.3.1.9). Catalysed by enoyl-[acyl-carrier protein] reductase I: RO31_0899.
- trans-2,3-Dehydroacyl-[acyl-carrier protein] <=> Acyl-[acyl-carrier protein]. Acyl-[acyl-carrier protein] + NADP+ <=> trans-2,3-Dehydroacyl-[acyl-carrier protein] + NADPH + H+ (R01404, EC 1.3.1.10). Catalysed by enoyl-[acyl-carrier protein] reductase I: RO31_0899.
- Hexadecanoyl-[acp] + Malonyl-[acyl-carrier protein] => 3-Oxostearoyl-[acp]. Hexadecanoyl-[acp] + Malonyl-[acyl-carrier protein] <=> 3-Oxostearoyl-[acp] + Acyl-carrier protein + CO2 (R07762, EC 2.3.1.179). Catalysed by 3-oxoacyl-[acyl-carrier-protein] synthase II: fabF.
- 3-Oxostearoyl-[acp] <=> (3R)-3-Hydroxyoctadecanoyl-[acyl-carrier protein]. 3-Oxostearoyl-[acp] + NADPH + H+ <=> (3R)-3-Hydroxyoctadecanoyl-[acyl-carrier protein] + NADP+ (R07763, EC 1.1.1.100). Catalysed by 3-oxoacyl-[acyl-carrier protein] reductase: RO31_1102, fabG.
- (3R)-3-Hydroxyoctadecanoyl-[acyl-carrier protein] <=> (2E)-Octadecenoyl-[acp]. (3R)-3-Hydroxyoctadecanoyl-[acyl-carrier protein] <=> (2E)-Octadecenoyl-[acp] + H2O (R07764, EC 2.3.1.-, 4.2.1.-). Catalysed by 3-hydroxyacyl-[acyl-carrier-protein] dehydratase: fabZ.
- (2E)-Octadecenoyl-[acp] <=> Octadecanoyl-[acyl-carrier protein]. (2E)-Octadecenoyl-[acp] + NADH + H+ <=> Octadecanoyl-[acyl-carrier protein] + NAD+ (R07765, EC 1.3.1.9). Catalysed by enoyl-[acyl-carrier protein] reductase I: RO31_0899.
- Long-chain fatty acid => Long-chain acyl-CoA. ATP + Long-chain fatty acid + CoA <=> AMP + Diphosphate + Long-chain acyl-CoA (R00390, EC 6.2.1.3). Catalysed by long-chain-fatty-acid---CoA ligase: RO31_1459, RO31_1792.

[Other genes on the map]
- acpP (RO31_1609): acyl carrier protein [K02078]

The pathway described above: Fatty acid biosynthesis - Francisella tularensis subsp. tularensis SCHU S4 NR-28534
KEGG pathway ftq00061
Class: Metabolism > Lipid metabolism

[Modules complete in this genome]
- beta-Oxidation, acyl-CoA synthesis (M00086)
- Fatty acid biosynthesis, initiation (M00082)
- Fatty acid biosynthesis, elongation (M00083)
